# ABC transporters - Lysinibacillus sp. RS11
KEGG pathway lyr02010
Organism: Lysinibacillus sp. RS11 (Prokaryotes > Bacteria > Bacilli > Lysinibacillus)
Derived from the reference map by orthology, which does not show that the pathway is active here.
Only part of this genome's gene assignments is listed here.
Class: Environmental Information Processing > Membrane transport

## Interactions and regulation (reference wiring, genes placed by orthology)
- Orthophosphate is linked to pstC (relation type not given).
- Fe3+ is linked to AB9L17_07100 [afuB] (relation type not given).
- Betaine/Choline/L-Proline is linked to opuFB (relation type not given).
- L-Lysine is linked to AB9L17_12000 [lysY] (relation type not given).
- L-Valine/L-Leucine/L-Isoleucine is linked to AB9L17_12885 [livK] (relation type not given).
- D-Methionine is linked to AB9L17_20140 [metN] (relation type not given).
- Oligopeptide is linked to AB9L17_22525 [oppA] (relation type not given).
- Cobalt ion is linked to cbiQ (relation type not given).
- Nickel is linked to cbiQ (relation type not given).
- Biotin is linked to AB9L17_24160 [ecfT] (relation type not given).

## Genes
- AB9L17_12885: substrate-binding domain-containing protein [K01999]
- cbiQ (AB9L17_14920): cobalt/nickel transport system permease protein [K02008]
- AB9L17_07100: ABC transporter permease [K02011]
- pstC (AB9L17_16085): phosphate transport system permease protein [K02037]
- AB9L17_20140: methionine ABC transporter ATP-binding protein [K02071]
- opuFB (AB9L17_09065): osmoprotectant transport system substrate-binding protein [K05845]
- ftsX (AB9L17_03790): cell division transport system permease protein [K09811]
- ftsE (AB9L17_03785): cell division transport system ATP-binding protein [K09812]
- AB9L17_22525: peptide ABC transporter substrate-binding protein [K15580]
- AB9L17_24160: energy-coupling factor transporter transmembrane protein EcfT [K16785]
- AB9L17_12000: amino acid ABC transporter ATP-binding protein [K17076]
- AB9L17_07820: ABC transporter ATP-binding protein [K18104; EC 7.6.2.2]
